AGORA2 Shigella flexneri VA 6: Terpenoid backbone biosynthesis
Organism: Shigella flexneri VA 6
15 reactions and 9 genes.

1. 1-deoxy-D-xylulose 5-phosphate synthase (DXPS), EC 4.1.3.37
   Glyceraldehyde 3-phosphate + H+ + Pyruvate => CO2 + 1-deoxy-D-xylulose 5-phosphate  (cytosol)
   Genes: 766145.3.771.peg

2. 1-deoxy-D-xylulose reductoisomerase, reversible (DXPRIr), EC 1.1.1.267
   1-deoxy-D-xylulose 5-phosphate + H+ + NADPH <=> 2-C-methyl-D-erythritol 4-phosphate + NADP+  (cytosol)
   Genes: SFVA6_RS18565

3. 2-C-methyl-D-erythritol 4-phosphate cytidylyltransferase (MEPCT), EC 2.7.7.60
   2-C-methyl-D-erythritol 4-phosphate + CTP + H+ => 4-(cytidine 5-diphospho)-2-C-methyl-D-erythritol + Diphosphate  (cytosol)
   Genes: SFVA6_RS06145

4. 4-(cytidine 5-diphospho)-2-C-methyl-D-erythritol kinase (CDPMEK), EC 2.7.1.148
   4-(cytidine 5-diphospho)-2-C-methyl-D-erythritol + ATP => 2-phospho-4-(cytidine 5-diphospho)-2-C-methyl-D-erythritol + ADP + H+  (cytosol)
   Genes: SFVA6_RS13410

5. 2-C-methyl-D-erythritol 2,4-cyclodiphosphate synthase (MECDPS), EC 4.6.1.12
   2-phospho-4-(cytidine 5-diphospho)-2-C-methyl-D-erythritol => 2-C-methyl-D-erythritol 2,4-cyclodiphosphate + CMP  (cytosol)
   Genes: SFVA6_RS06150

6. 2C-methyl-D-erythritol 2,4 cyclodiphosphate dehydratase (MECDPDH2), EC 1.17.7.1
   2-C-methyl-D-erythritol 2,4-cyclodiphosphate + NADH => 1-hydroxy-2-methyl-2-(E)-butenyl 4-diphosphate + H2O + NAD+  (cytosol)
   Genes: SFVA6_RS07095

7. 1-hydroxy-2-methyl-2-(E)-butenyl 4-diphosphate reductase (dmpp) (DMPPS), EC 1.17.1.2
   1-hydroxy-2-methyl-2-(E)-butenyl 4-diphosphate + H+ + NADH => Dimethylallyl diphosphate + H2O + NAD+  (cytosol)
   Genes: SFVA6_RS19215

8. 4-hydroxy-3-methylbut-2-enyl diphosphate reductase (NADP), reversible (DMPPS2r), EC 1.17.1.2
   1-hydroxy-2-methyl-2-(E)-butenyl 4-diphosphate + H+ + NADPH <=> Dimethylallyl diphosphate + H2O + NADP+  (cytosol)
   Genes: SFVA6_RS19215

9. 1-hydroxy-2-methyl-2-(E)-butenyl 4-diphosphate reductase (ipdp) (IPDPS), EC 1.17.1.2
   1-hydroxy-2-methyl-2-(E)-butenyl 4-diphosphate + H+ + NADH => H2O + Isopentenyl diphosphate + NAD+  (cytosol)
   Genes: SFVA6_RS19215

10. geranylgeranyltranstransferase (GGTT), EC 2.5.1.81
   2-trans,6-trans,10-trans-geranylgeranyl diphosphate(3-) + Isopentenyl diphosphate => all-trans-Pentaprenyl diphosphate + Diphosphate  (cytosol)
   Genes: SFVA6_RS04180

11. trans-pentaprenyltranstransferase (PPTT), EC 2.5.1.90
   Isopentenyl diphosphate + all-trans-Pentaprenyl diphosphate => all-trans-Hexaprenyl diphosphate + Diphosphate  (cytosol)
   Genes: SFVA6_RS04180

12. trans-hexaprenyltranstransferase (HEXTT), EC 2.5.1.30
   all-trans-Hexaprenyl diphosphate + Isopentenyl diphosphate => all-trans-Heptaprenyl diphosphate + Diphosphate  (cytosol)
   Genes: SFVA6_RS04180

13. all-trans-Heptaprenyltransferase (HETT), EC 2.5.1.90
   all-trans-Heptaprenyl diphosphate + Isopentenyl diphosphate => all-trans-Octaprenyl diphosphate + Diphosphate  (cytosol)
   Genes: SFVA6_RS04180

14. isopentenyl-diphosphateNAD(P)+ oxidoreductase (IPDPS2), EC 1.17.1.2
   1-hydroxy-2-methyl-2-(E)-butenyl 4-diphosphate + H+ + NADPH => H2O + Isopentenyl diphosphate + NADP+  (cytosol)
   Genes: SFVA6_RS19215

15. solanesyl-diphosphate:4-hydroxybenzoate nonaprenyltransferase (SDPNPT)
   4-hydroxybenzoate + all-trans-Nonaprenyl diphosphate; solanesyl diphosphate <=> Nonaprenyl-4-hydroxybenzoate + Diphosphate  (cytosol)
   Genes: SFVA6_RS03585

Genes: SFVA6_RS13410, SFVA6_RS19215, SFVA6_RS18565, 766145.3.771.peg, SFVA6_RS04180, SFVA6_RS07095, SFVA6_RS06150, SFVA6_RS06145, SFVA6_RS03585